Path2Models BMID000000142671: Ubiquinone and other terpenoid-quinone biosynthesis
Organism: Bacillus subtilis BEST7613
26 reactions and 33 genes.
The model assigns no subsystems; reactions are grouped by the KEGG pathway of their KEGG reaction, so a group may be only a fragment of its pathway. Arrows are two-way because the pipeline did not curate directions.

reaction | equation | compartment | EC | gene rule | PMID
MNXR32993_i: 4-(2-carboxyphenyl)-4-oxobutanoyl-CoA dehydratase (cyclizing) | H2O + 1,4-dihydroxy-2-naphthoyl-CoA(4-) <-> H(+) + 4-(2'-carboxyphenyl)-4-oxobutyryl-CoA | intracellular | 4.1.3.36 | BEST7613_2340 or BEST7613_6215 | -
MNXR33936_i: O-Succinylbenzoate:CoA ligase (AMP-forming) | diphosphate(3-) + AMP + 4-(2'-carboxyphenyl)-4-oxobutyryl-CoA <-> CoA + 2-succinatobenzoate + ATP | intracellular | 6.2.1.26 | BEST7613_5397 or BEST7613_6214 | -
MNXR4945_i: (1R,6R)-6-hydroxy-2-succinylcyclohexa-2,4-diene-1-carboxylate hydrolyase (2-succinylbenzoate-forming) | 2-succinatobenzoate + H2O <-> (1R,6R)-2-(3-carboxylatopropanoyl)-6-hydroxycyclohexa-2,4-diene-1-carboxylate | intracellular | 4.2.1.113 | BEST7613_5474 or BEST7613_6213 | -
MNXR57288_i: 2-succinyl-6-hydroxy-2,4-cyclohexadiene-1-carboxylate synthase | (1R,6R)-2-(3-carboxylatopropanoyl)-6-hydroxycyclohexa-2,4-diene-1-carboxylate + pyruvate <-> 2-succinyl-5-enolpyruvyl-6-hydroxy-3-cyclohexene-1-carboxylate | intracellular | 4.2.99.20 | BEST7613_6216 | -
MNXR57284_i: 2-succinyl-5-enolpyruvyl-6-hydroxy-3-cyclohexene-1-carboxylate synthase | H(+) + 2-oxoglutarate + isochorismate(2-) <-> CO(2) + 2-succinyl-5-enolpyruvyl-6-hydroxy-3-cyclohexene-1-carboxylate | intracellular | 2.2.1.9 | BEST7613_5113 or BEST7613_6217 | -
MNXR59754_i: 4-hydroxy-3-polyprenylbenzoate carboxy-lyase | H(+) + 4-Hydroxy-3-polyprenylbenzoate <-> CO(2) + 2-Polyprenylphenol | intracellular | 4.1.1.- | BEST7613_0363 or BEST7613_1532 or BEST7613_1657 | -
MNXR3978_i: 3-octaprenyl-4-hydroxybenzoate carboxy-lyase | H(+) + 4-hydroxy-3-octaprenylbenzoate <-> CO(2) + 2-octaprenylphenol | intracellular | 4.1.1.- | BEST7613_0363 or BEST7613_1532 or BEST7613_1657 | -
MNXR120_i: 4-Hydroxyphenylpyruvate:oxygen oxidoreductase (hydroxylating,decarboxylating) | CO(2) + homogentisate <-> 3-(4-hydroxyphenyl)pyruvate + dioxygen | intracellular | 1.13.11.27 | BEST7613_4910 | -
MNXR32524_i: L-tyrosine:2-oxoglutarate aminotransferase | 2-oxoglutarate + L-tyrosine zwitterion <-> 3-(4-hydroxyphenyl)pyruvate + L-glutamate | intracellular | 2.6.1.1, 2.6.1.5, 2.6.1.57, 2.6.1.9 | BEST7613_0622 or BEST7613_0947 or BEST7613_3787 or BEST7613_5459 or BEST7613_2683 or BEST7613_3812 | -
MNXR18374_i: R08773 | H2O + 2-Polyprenyl-6-methoxy-1,4-benzoquinone <-> dioxygen + 2-Polyprenyl-6-methoxyphenol | intracellular | 1.14.13.- | BEST7613_1630 | -
MNXR36135_i: R04989 | 2-methoxy-6-(all-trans-octaprenyl)phenol + dioxygen + NADPH <-> 6-methoxy-2-octaprenyl-1,4-benzoquinone + H2O + NADP(+) | intracellular | 1.14.13.- | BEST7613_1630 | -
MNXR56039_i: methyltransferase | H(+) + S-adenosyl-L-homocysteine + 2-Octaprenyl-3-methyl-6-methoxy-1,4-benzoquinone <-> S-adenosyl-L-methionine + 6-methoxy-2-octaprenyl-1,4-benzoquinone | intracellular | 2.1.1.163, 2.1.1.201 | BEST7613_1610 or BEST7613_3825 or BEST7613_4951 | -
MNXR60302_i: R06859 | H(+) + Phylloquinone + S-adenosyl-L-homocysteine <-> S-adenosyl-L-methionine + demethylphylloquinone | intracellular | 2.1.1.163 | BEST7613_1610 or BEST7613_3825 or BEST7613_4951 | -
MNXR60301_i: R06858 | 1,4-dihydroxy-2-naphthoate + Phytyl diphosphate <-> diphosphate(3-) + CO(2) + demethylphylloquinone | intracellular | 2.5.1.- | BEST7613_2858 or BEST7613_7001 | -
MNXR59899_i: all-trans-polyprenyl diphosphate:1,4-dihydroxy-2-naphthoate polyprenyltransferase | 1,4-dihydroxy-2-naphthoate + all-trans-Octaprenyl diphosphate <-> diphosphate(3-) + CO(2) + 2-Demethylmenaquinone | intracellular | 2.5.1.74 | BEST7613_2858 or BEST7613_7001 | -
MNXR59755_i: S-adenosyl-L-methione:demethylmenaquinone methyltransferase | H(+) + S-adenosyl-L-homocysteine + Menaquinone <-> S-adenosyl-L-methionine + 2-Demethylmenaquinone | intracellular | 2.1.1.163 | BEST7613_1610 or BEST7613_3825 or BEST7613_4951 | -
MNXR10355_i: S-adenosyl-L-methionine:delta-tocopherol 5-O-methyltransferase | H(+) + S-adenosyl-L-homocysteine + beta-tocopherol <-> S-adenosyl-L-methionine + delta-tocopherol | intracellular | 2.1.1.95 | BEST7613_4911 | -
MNXR17347_i: R07503 | delta-tocopherol <-> 2-methyl-6-phytyl-1,4-benzoquinol | intracellular | - | BEST7613_2596 | -
MNXR60424_i: phytyl-diphosphate:homogentisate phytyltransferase (decarboxylating) | H(+) + homogentisate + Phytyl diphosphate <-> H(+) + diphosphate(3-) + CO(2) + 2-methyl-6-phytyl-1,4-benzoquinol | intracellular | 2.5.1.- | BEST7613_2595 | -
MNXR59756_i: Polyisopentenylpyrolinate:4-hydroxybenzoate nonaprenyltransferase | H(+) + diphosphate(3-) + 4-Hydroxy-3-polyprenylbenzoate <-> 4-hydroxybenzoate + all-trans-Polyprenyl diphosphate | intracellular | 2.5.1.-, 2.5.1.39 | BEST7613_4620 | -
MNXR55621_i: all-trans-octaprenyl-diphosphate:4-hydroxybenzoate 3-octaprenyltransferase | 4-hydroxybenzoate + all-trans-Octaprenyl diphosphate <-> diphosphate(3-) + 4-hydroxy-3-octaprenylbenzoate | intracellular | 2.5.1.-, 2.5.1.39 | BEST7613_4620 | -
MNXR6233_i: S-adenosyl-L-methionine:gamma-tocopherol 5-O-methyltransferase | H(+) + S-adenosyl-L-homocysteine + (+)-alpha-tocopherol <-> S-adenosyl-L-methionine + gamma-tocopherol | intracellular | 2.1.1.95 | BEST7613_4911 | -
MNXR60917_i: R08774 | S-adenosyl-L-homocysteine + 2-Polyprenyl-3-methyl-6-methoxy-1,4-benzoquinone <-> S-adenosyl-L-methionine + 2-Polyprenyl-6-methoxy-1,4-benzoquinone | intracellular | 2.1.1.201 | BEST7613_1610 or BEST7613_3825 or BEST7613_4951 | -
MNXR6222_i: R07502 | gamma-tocopherol <-> 2,3-dimethyl-6-phytyl-1,4-benzoquinol | intracellular | - | BEST7613_2596 | -
MNXR3070_i: chorismate hydroxymutase | chorismate(2-) <-> isochorismate(2-) | intracellular | 5.4.4.2, 5.4.99.6 | BEST7613_2949 or BEST7613_6218 or BEST7613_6338 | -
MNXR9109_i: 1,4-dihydroxy-2-naphthoyl-CoA hydrolase | H2O + 1,4-dihydroxy-2-naphthoyl-CoA(4-) <-> H(+) + CoA + 1,4-dihydroxy-2-naphthoate | intracellular | 3.1.2.28 | BEST7613_5047 | -

Genes: BEST7613_6216, BEST7613_2340, BEST7613_6215, BEST7613_5397, BEST7613_6214, BEST7613_5474, BEST7613_6213, BEST7613_5113, BEST7613_6217, BEST7613_0363, BEST7613_1532, BEST7613_1657, BEST7613_2949, BEST7613_6218, BEST7613_6338, BEST7613_5047, BEST7613_4910, BEST7613_4620, BEST7613_1610, BEST7613_3825, BEST7613_4951, BEST7613_2596, BEST7613_2858, BEST7613_7001, BEST7613_4911, BEST7613_2595, BEST7613_1630, BEST7613_0622, BEST7613_0947, BEST7613_3787, BEST7613_5459, BEST7613_2683, BEST7613_3812